One subsystem of ModelinRefCondition (bgoli/cbmpy-dev), a genome-scale metabolic model of an organism or community that the file does not name: 10 reactions.
The model file names no subsystems; reactions are grouped by the subsystem or pathway that their identifiers have in BiGG, VMH, KEGG or MetaCyc, so a group may be only a fragment of its pathway.

reaction | equation | compartment | EC | gene rule | PMID
homoserine kinase | ATP + L-Homoserine → ADP + H+ + O-Phospho-L-homoserine | cytosol | 2.7.1.39 | - | -
threonine synthase | H2O + O-Phospho-L-homoserine → Phosphate + L-Threonine | cytosol | 4.2.3.1 | - | -
succinyl-diaminopimelate desuccinylase | H2O + N-Succinyl-LL-2,6-diaminoheptanedioate → LL-2,6-Diaminoheptanedioate + Succinate | cytosol | 3.5.1.18 | - | -
diaminopimelate epimerase | LL-2,6-Diaminoheptanedioate ⇌ meso-2,6-Diaminoheptanedioate | cytosol | 5.1.1.7 | - | -
diaminopimelate decarboxylase | H+ + meso-2,6-Diaminoheptanedioate → CO2 + L-Lysine | cytosol | 4.1.1.20 | - | -
lysine decarboxylase | H+ + L-Lysine → CO2 + 1,5-Diaminopentane | cytosol | 4.1.1.18 | - | -
succinyldiaminopimelate transaminase | 2-Oxoglutarate + N-Succinyl-LL-2,6-diaminoheptanedioate ⇌ L-Glutamate + N-Succinyl-2-L-amino-6-oxoheptanedioate | cytosol | 2.6.1.17 | - | -
dihydrodipicolinate synthase | Pyruvate + L-Aspartate 4-semialdehyde → H+ + 2 H2O + 2,3-Dihydrodipicolinate | cytosol | - | - | -
dihydrodipicolinate reductase (NADPH) | H+ + NADPH + 2,3-Dihydrodipicolinate → NADP+ + 2,3,4,5-Tetrahydrodipicolinate | cytosol | 1.3.1.26 | - | -
tetrahydrodipicolinate succinylase | H2O + 2,3,4,5-Tetrahydrodipicolinate + Succinyl-CoA → CoA + N-Succinyl-2-L-amino-6-oxoheptanedioate | cytosol | 2.3.1.117 | - | -

Subsystem: Threonine and Lysine Metabolism